KBase model GCF_000277795.1: Nitrogen metabolism
Organism: Mycoplasma wenyonii str. Massachusetts
4 reactions.
The model file names no subsystems; reactions are grouped by the subsystem or pathway that their identifiers have in BiGG, VMH, KEGG or MetaCyc, so a group may be only a fragment of its pathway.

1. nitrous-oxide:NAD+ oxidoreductase (rxn01806_c0), EC 1.7.1.14
   H2O + NAD + Nitrous oxide => NADH + H+ + 2 NO  (cytosol)
   KEGG R02492

2. nitric oxide, NAD(P)H2:oxygen oxidoreductase (rxn03990_c0), EC 1.14.12.17
   NADH + 2 O2 + 2 NO => NAD + H+ + 2 Nitrate  (cytosol)
   KEGG R05724

3. Ammonia:ferredoxin oxidoreductase (rxn05893_c0), EC 1.7.7.1
   8 H+ + Nitrite + 6 Reducedferredoxin => 2 H2O + NH3 + 6 Oxidizedferredoxin  (cytosol)
   KEGG R00790

4. reduced ferredoxin:dinitrogen oxidoreductase (ATP-hydrolysing) (rxn06874_c0), EC 1.18.6.1
   16 ADP + 16 Phosphate + 2 NH3 + 6 H+ + 8 Oxidizedferredoxin + H2 => 16 H2O + 16 ATP + N2 + 8 Reducedferredoxin  (cytosol)
   KEGG R05185